Riboflavin metabolism in an organism or community that the file does not name
Subsystem of Anaerotruncus_SEED_model (itsamit/BovineGut), a genome-scale metabolic model of an organism or community that the file does not name. It holds 8 reactions and 6 genes.
The model file names no subsystems; reactions are grouped by the subsystem or pathway that their identifiers have in BiGG, VMH, KEGG or MetaCyc, so a group may be only a fragment of its pathway.

- D-Ribulose5-phosphate → Formate + H+ + 3-4-dihydroxy-2-butanone4-phosphate in the cytosol_0. D ribulose 5 phosphate formate lyase L 3 4 dihydroxybutan 2 one 4 phosphate forming (EC 4.1.99.12), encoded by (fig|6666666.1104744.peg.1767) and (fig|6666666.1104744.peg.1767 or fig|6666666.1104744.peg.1782).
- 4--1-D-Ribitylamino-5-aminouracil + 3-4-dihydroxy-2-butanone4-phosphate ⇌ 2 H2O + Phosphate + H+ + 6-7-Dimethyl-8--1-D-ribityllumazine in the cytosol_0. 5 amino 6 D ribitylaminouracil butanedionetransferase (EC 2.5.1.78), encoded by fig|6666666.1104744.peg.1768.
- H+ + 2 6-7-Dimethyl-8--1-D-ribityllumazine → Riboflavin + 4--1-D-Ribitylamino-5-aminouracil in the cytosol_0. 6 7 Dimethyl 8 1 D ribityllumazine 6 7 dimethyl 8 1 D ribityllumazine 2 3 butanediyltransferase (EC 2.5.1.9), encoded by fig|6666666.1104744.peg.1766.
- ATP + Riboflavin ⇌ ADP + FMN + H+ in the cytosol_0. ATP:riboflavin 5'-phosphotransferase (EC 2.7.1.26), encoded by (fig|6666666.1104744.peg.3266) and (fig|6666666.1104744.peg.3266).
- ATP + FMN → PPi + FAD in the cytosol_0. ATP:FMN adenylyltransferase (EC 2.7.7.2), encoded by (fig|6666666.1104744.peg.3266) and (fig|6666666.1104744.peg.3266).
- 3 H2O + GTP → PPi + Formate + 3 H+ + 2,5-Diamino-6-(5'-phosphoribosylamino)-4-pyrimidineone in the cytosol_0. GTP 7 8 8 9 dihydrolase diphosphate forming (EC 3.5.4.25), encoded by fig|6666666.1104744.peg.1767 or fig|6666666.1104744.peg.1782.
- H2O + H+ + 2,5-Diamino-6-(5'-phosphoribosylamino)-4-pyrimidineone → NH3 + 5-Amino-6--5-phosphoribosylaminouracil in the cytosol_0. 2 5 Diamino 6 hydroxy 4 5 phosphoribosylamino pyrimidine 2 aminohydrolase (EC 3.5.4.26), encoded by (fig|6666666.1104744.peg.1765) and (fig|6666666.1104744.peg.1765).
- NADP + 5-Amino-6--5-phosphoribitylaminouracil ⇌ NADPH + H+ + 5-Amino-6--5-phosphoribosylaminouracil in the cytosol_0. 5-amino-6-(5-phosphoribitylamino)uracil:NADP+ 1'-oxidoreductase (EC 1.1.1.193), encoded by fig|6666666.1104744.peg.1765 or fig|6666666.1104744.peg.1765.